. (ModelSEED/MicrobiomeNotebooks): Glyoxylate and dicarboxylate metabolism
Organism: Intestinibacter bartlettii DSM 16795
6 reactions and 12 genes.
The model file names no subsystems; reactions are grouped by the subsystem or pathway that their identifiers have in BiGG, VMH, KEGG or MetaCyc, so a group may be only a fragment of its pathway.

reaction | equation | compartment | EC | gene rule | PMID
(R,R)-tartrate hydro-lyase (oxaloacetate-forming) | Tartrate → H2O + Oxaloacetate | cytosol | 4.2.1.32 | ABMLLK_03130 and ABMLLK_03125 | -
hydrogen-peroxide:hydrogen-peroxide oxidoreductase | 2 H2O + O2 → 2 H2O2 | cytosol | 1.11.1.21, 1.11.1.6 | ABMLLK_10780 | -
4-hydroxy-2-oxoglutarate glyoxylate-lyase (pyruvate-forming) | 4-Hydroxy-2-oxoglutarate ⇌ Pyruvate + Glyoxalate | cytosol | 4.1.3.16, 4.1.3.42 | ABMLLK_11625 and ABMLLK_11625 | -
Formate:NAD+ oxidoreductase | NAD + Formate → NADH + CO2 | cytosol | 1.17.1.9, 1.2.1.2 | ABMLLK_12120 or ABMLLK_12125 or ABMLLK_12130 | -
2-Phosphoglycolate phosphohydrolase | H2O + 2-Phosphoglycolate → Phosphate + Glycolate | cytosol | 3.1.3.18 | ABMLLK_03560 or ABMLLK_03700 or ABMLLK_10045 or ABMLLK_10145 | -
Glycolate:oxygen 2-oxidoreductase | O2 + Glycolate → H2O2 + Glyoxalate | cytosol | 1.1.3.15 | ABMLLK_08980 | -

Genes: ABMLLK_03130, ABMLLK_03125, ABMLLK_10780, ABMLLK_08980, ABMLLK_11625, ABMLLK_12120, ABMLLK_12125, ABMLLK_12130, ABMLLK_03560, ABMLLK_03700, ABMLLK_10045, ABMLLK_10145